# Biosynthesis of amino acids - Xanthomonas perforans
KEGG pathway xpe01230
Organism: Xanthomonas perforans (Prokaryotes > Bacteria > other Gammaproteobacteria > Xanthomonas)
Genes are placed on KEGG's reference pathway by orthology. The organism may not use every step.
Class: Pathway map

This map presents a modular architecture of the biosynthesis pathways of twenty amino acids, which may be viewed as consisting of the core part and its extensions. The core part is the KEGG module for conversion of three-carbon compounds from glyceraldehyde-3P to pyruvate, together with the pathways around serine and glycine. This KEGG module is the most conserved one in the KEGG MODULE database and is found in almost all the completely sequenced genomes. The extensions are the pathways containing the reaction modules RM001, RM033, RM032, and RM002 for biosynthesis of branched-chain amino acids (left) and basic amino acids (bottom), and the pathways for biosynthesis of histidine and aromatic amino acids (top right). It is interesting to note that the so-called essential amino acids that cannot be synthesized in human and other organisms generally appear in these extensions. Furthermore, the bottom extension of basic amino acids appears to be most divergent containing multiple pathways for lysine biosynthesis and multiple gene sets for arginine biosynthesis.

Valine/isoleucine biosynthesis, pyruvate => valine / 2-oxobutanoate => isoleucine (module M00019, complete in this genome)
1. Pyruvate => (S)-2-Acetolactate. (S)-2-Acetolactate + CO2 <=> 2 Pyruvate (R00226, EC 2.2.1.6). Catalysed by acetolactate synthase I/II/III large subunit: BJD13_21890; acetolactate synthase II small subunit: BJD13_21885.
2. (S)-2-Acetolactate <=> 3-Hydroxy-3-methyl-2-oxobutanoic acid (R05071, EC 1.1.1.86). Catalysed by ketol-acid reductoisomerase: BJD13_21895.
3. 3-Hydroxy-3-methyl-2-oxobutanoic acid => (R)-2,3-Dihydroxy-3-methylbutanoate. (R)-2,3-Dihydroxy-3-methylbutanoate + NADP+ <=> 3-Hydroxy-3-methyl-2-oxobutanoic acid + NADPH + H+ (R04440, EC 1.1.1.86). Catalysed by ketol-acid reductoisomerase: BJD13_21895.
Alternative to steps 2-3: (S)-2-Acetolactate => (R)-2,3-Dihydroxy-3-methylbutanoate. (R)-2,3-Dihydroxy-3-methylbutanoate + NADP+ <=> (S)-2-Acetolactate + NADPH + H+ (R04439, EC 1.1.1.86). Catalysed by ketol-acid reductoisomerase: BJD13_21895.
4. (R)-2,3-Dihydroxy-3-methylbutanoate => 3-Methyl-2-oxobutanoic acid. (R)-2,3-Dihydroxy-3-methylbutanoate <=> 3-Methyl-2-oxobutanoic acid + H2O (R04441, EC 4.2.1.9). Catalysed by dihydroxy-acid dehydratase: BJD13_15230.
5. 3-Methyl-2-oxobutanoic acid <=> L-Valine. L-Valine + 2-Oxoglutarate <=> 3-Methyl-2-oxobutanoic acid + L-Glutamate (R01214, EC 2.6.1.42). Catalysed by branched-chain amino acid aminotransferase: BJD13_12155.
6. New starting compound: 2-Oxobutanoate => (S)-2-Aceto-2-hydroxybutanoate. Pyruvate + 2-Oxobutanoate <=> (S)-2-Aceto-2-hydroxybutanoate + CO2 (R08648, EC 2.2.1.6). Catalysed by acetolactate synthase I/II/III large subunit: BJD13_21890; acetolactate synthase II small subunit: BJD13_21885.
7. (S)-2-Aceto-2-hydroxybutanoate <=> (R)-3-Hydroxy-3-methyl-2-oxopentanoate (R05069, EC 1.1.1.86). Catalysed by ketol-acid reductoisomerase: BJD13_21895.
8. (R)-3-Hydroxy-3-methyl-2-oxopentanoate => (R)-2,3-Dihydroxy-3-methylpentanoate. (R)-2,3-Dihydroxy-3-methylpentanoate + NADP+ <=> (R)-3-Hydroxy-3-methyl-2-oxopentanoate + NADPH + H+ (R05068, EC 1.1.1.86). Catalysed by ketol-acid reductoisomerase: BJD13_21895.
9. (R)-2,3-Dihydroxy-3-methylpentanoate => (S)-3-Methyl-2-oxopentanoic acid. (R)-2,3-Dihydroxy-3-methylpentanoate <=> (S)-3-Methyl-2-oxopentanoic acid + H2O (R05070, EC 4.2.1.9). Catalysed by dihydroxy-acid dehydratase: BJD13_15230.
10. (S)-3-Methyl-2-oxopentanoic acid <=> L-Isoleucine. L-Isoleucine + 2-Oxoglutarate <=> (S)-3-Methyl-2-oxopentanoic acid + L-Glutamate (R02199, EC 2.6.1.42). Catalysed by branched-chain amino acid aminotransferase: BJD13_12155.

Lysine biosynthesis, succinyl-DAP pathway, aspartate => lysine (module M00016, complete in this genome)
1. L-Aspartate => 4-Phospho-L-aspartate. ATP + L-Aspartate <=> ADP + 4-Phospho-L-aspartate (R00480, EC 2.7.2.4). Catalysed by bifunctional aspartokinase / homoserine dehydrogenase 1: BJD13_07250; bifunctional diaminopimelate decarboxylase / aspartate kinase: BJD13_02090.
2. 4-Phospho-L-aspartate => L-Aspartate 4-semialdehyde. L-Aspartate 4-semialdehyde + Orthophosphate + NADP+ <=> 4-Phospho-L-aspartate + NADPH + H+ (R02291, EC 1.2.1.11). Catalysed by aspartate-semialdehyde dehydrogenase: BJD13_03020.
3. L-Aspartate 4-semialdehyde => (2S,4S)-4-Hydroxy-2,3,4,5-tetrahydrodipicolinate. L-Aspartate 4-semialdehyde + Pyruvate <=> (2S,4S)-4-Hydroxy-2,3,4,5-tetrahydrodipicolinate + H2O (R10147, EC 4.3.3.7). Catalysed by 4-hydroxy-tetrahydrodipicolinate synthase: BJD13_07790.
4. (2S,4S)-4-Hydroxy-2,3,4,5-tetrahydrodipicolinate => 2,3,4,5-Tetrahydrodipicolinate. 2,3,4,5-Tetrahydrodipicolinate + NAD+ + H2O <=> (2S,4S)-4-Hydroxy-2,3,4,5-tetrahydrodipicolinate + NADH + H+ (R04198, EC 1.17.1.8). Catalysed by 4-hydroxy-tetrahydrodipicolinate reductase: BJD13_07045. Alternatively: 2,3,4,5-Tetrahydrodipicolinate + NADP+ + H2O <=> (2S,4S)-4-Hydroxy-2,3,4,5-tetrahydrodipicolinate + NADPH + H+ (R04199, EC 1.17.1.8). Catalysed by 4-hydroxy-tetrahydrodipicolinate reductase: BJD13_07045.
5. 2,3,4,5-Tetrahydrodipicolinate => N-Succinyl-2-L-amino-6-oxoheptanedioate. Succinyl-CoA + 2,3,4,5-Tetrahydrodipicolinate + H2O <=> CoA + N-Succinyl-2-L-amino-6-oxoheptanedioate (R04365, EC 2.3.1.117). Catalysed by 2,3,4,5-tetrahydropyridine-2,6-dicarboxylate N-succinyltransferase: BJD13_09410.
6. N-Succinyl-2-L-amino-6-oxoheptanedioate => N-Succinyl-LL-2,6-diaminoheptanedioate. N-Succinyl-LL-2,6-diaminoheptanedioate + 2-Oxoglutarate <=> N-Succinyl-2-L-amino-6-oxoheptanedioate + L-Glutamate (R04475, EC 2.6.1.17). Catalysed by acetylornithine/N-succinyldiaminopimelate aminotransferase: BJD13_22010.
7. N-Succinyl-LL-2,6-diaminoheptanedioate => LL-2,6-Diaminoheptanedioate. N-Succinyl-LL-2,6-diaminoheptanedioate + H2O <=> Succinate + LL-2,6-Diaminoheptanedioate (R02734, EC 3.5.1.18). Catalysed by succinyl-diaminopimelate desuccinylase: BJD13_09400.
8. LL-2,6-Diaminoheptanedioate <=> meso-2,6-Diaminoheptanedioate (R02735, EC 5.1.1.7). Catalysed by diaminopimelate epimerase: BJD13_13540.
9. meso-2,6-Diaminoheptanedioate => L-Lysine. meso-2,6-Diaminoheptanedioate <=> L-Lysine + CO2 (R00451, EC 4.1.1.20). Catalysed by diaminopimelate decarboxylase: BJD13_22950; bifunctional diaminopimelate decarboxylase / aspartate kinase: BJD13_02090.

Histidine biosynthesis, PRPP => histidine (module M00026, complete in this genome)
1. 5-Phospho-alpha-D-ribose 1-diphosphate => 1-(5-Phospho-D-ribosyl)-ATP. 1-(5-Phospho-D-ribosyl)-ATP + Diphosphate <=> ATP + 5-Phospho-alpha-D-ribose 1-diphosphate (R01071, EC 2.4.2.17). Catalysed by ATP phosphoribosyltransferase: BJD13_07210.
2. 1-(5-Phospho-D-ribosyl)-ATP => Phosphoribosyl-AMP. 1-(5-Phospho-D-ribosyl)-ATP + H2O <=> Phosphoribosyl-AMP + Diphosphate (R04035, EC 3.6.1.31). Catalysed by phosphoribosyl-AMP cyclohydrolase / phosphoribosyl-ATP pyrophosphohydrolase: BJD13_07175.
3. Phosphoribosyl-AMP => 5-(5-Phospho-D-ribosylaminoformimino)-1-(5-phosphoribosyl)-imidazole-4-carboxamide. Phosphoribosyl-AMP + H2O <=> 5-(5-Phospho-D-ribosylaminoformimino)-1-(5-phosphoribosyl)-imidazole-4-carboxamide (R04037, EC 3.5.4.19). Catalysed by phosphoribosyl-AMP cyclohydrolase / phosphoribosyl-ATP pyrophosphohydrolase: BJD13_07175.
4. 5-(5-Phospho-D-ribosylaminoformimino)-1-(5-phosphoribosyl)-imidazole-4-carboxamide <=> N-(5'-Phospho-D-1'-ribulosylformimino)-5-amino-1-(5''-phospho-D-ribosyl)-4-imidazolecarboxamide (R04640, EC 5.3.1.16). Catalysed by phosphoribosylformimino-5-aminoimidazole carboxamide ribotide isomerase: BJD13_07185.
5. N-(5'-Phospho-D-1'-ribulosylformimino)-5-amino-1-(5''-phospho-D-ribosyl)-4-imidazolecarboxamide => D-erythro-1-(Imidazol-4-yl)glycerol 3-phosphate. N-(5'-Phospho-D-1'-ribulosylformimino)-5-amino-1-(5''-phospho-D-ribosyl)-4-imidazolecarboxamide + L-Glutamine <=> D-erythro-1-(Imidazol-4-yl)glycerol 3-phosphate + 1-(5'-Phosphoribosyl)-5-amino-4-imidazolecarboxamide + L-Glutamate (R04558, EC 4.3.2.10). Catalysed by imidazole glycerol-phosphate synthase subunit HisF: BJD13_07180; imidazole glycerol-phosphate synthase subunit HisH: BJD13_07190.
6. D-erythro-1-(Imidazol-4-yl)glycerol 3-phosphate => 3-(Imidazol-4-yl)-2-oxopropyl phosphate. D-erythro-1-(Imidazol-4-yl)glycerol 3-phosphate <=> 3-(Imidazol-4-yl)-2-oxopropyl phosphate + H2O (R03457, EC 4.2.1.19). Catalysed by imidazoleglycerol-phosphate dehydratase / histidinol-phosphatase: BJD13_07195.
7. 3-(Imidazol-4-yl)-2-oxopropyl phosphate => L-Histidinol phosphate. L-Histidinol phosphate + 2-Oxoglutarate <=> 3-(Imidazol-4-yl)-2-oxopropyl phosphate + L-Glutamate (R03243, EC 2.6.1.9). Catalysed by histidinol-phosphate aminotransferase: BJD13_07200, BJD13_08460, BJD13_22040.
8. L-Histidinol phosphate => L-Histidinol. L-Histidinol phosphate + H2O <=> L-Histidinol + Orthophosphate (R03013, EC 3.1.3.15). Catalysed by imidazoleglycerol-phosphate dehydratase / histidinol-phosphatase: BJD13_07195.
9. L-Histidinol => L-Histidinal. L-Histidinol + NAD+ <=> L-Histidinal + NADH + H+ (R03012, EC 1.1.1.23). Catalysed by histidinol dehydrogenase: BJD13_07205.
10. L-Histidinal => L-Histidine. L-Histidinal + H2O + NAD+ <=> L-Histidine + NADH + H+ (R01163, EC 1.1.1.23). Catalysed by histidinol dehydrogenase: BJD13_07205.

Arginine biosynthesis, glutamate => acetylcitrulline => arginine (module M00845, complete in this genome)
1. L-Glutamate => N-Acetyl-L-glutamate. Acetyl-CoA + L-Glutamate <=> CoA + N-Acetyl-L-glutamate (R00259, EC 2.3.1.1). Catalysed by bifunctional N-acetylglutamate synthase/kinase: BJD13_04660.
2. N-Acetyl-L-glutamate => N-Acetyl-L-glutamate 5-phosphate. ATP + N-Acetyl-L-glutamate <=> ADP + N-Acetyl-L-glutamate 5-phosphate (R02649, EC 2.7.2.8). Catalysed by bifunctional N-acetylglutamate synthase/kinase: BJD13_04660.
3. N-Acetyl-L-glutamate 5-phosphate => N-Acetyl-L-glutamate 5-semialdehyde. N-Acetyl-L-glutamate 5-semialdehyde + Orthophosphate + NADP+ <=> N-Acetyl-L-glutamate 5-phosphate + NADPH + H+ (R03443, EC 1.2.1.38). Catalysed by N-acetyl-gamma-glutamyl-phosphate reductase: BJD13_04670.
4. N-Acetyl-L-glutamate 5-semialdehyde => N-Acetylornithine. N-Acetylornithine + 2-Oxoglutarate <=> N-Acetyl-L-glutamate 5-semialdehyde + L-Glutamate (R02283, EC 2.6.1.11). Catalysed by acetylornithine/N-succinyldiaminopimelate aminotransferase: BJD13_22010.
5. N-Acetylornithine + Carbamoyl phosphate => N-Acetyl-L-citrulline. Carbamoyl phosphate + N-Acetylornithine <=> Orthophosphate + N-Acetyl-L-citrulline (R07245, EC 2.1.3.9). Catalysed by N-acetylornithine carbamoyltransferase: BJD13_04640.
6. N-Acetyl-L-citrulline => L-Citrulline. N-Acetyl-L-citrulline + H2O <=> Acetate + L-Citrulline (R09107, EC 3.5.1.16). Catalysed by acetylornithine deacetylase: BJD13_04655.
7. L-Citrulline + L-Aspartate => N-(L-Arginino)succinate. ATP + L-Citrulline + L-Aspartate <=> AMP + Diphosphate + N-(L-Arginino)succinate (R01954, EC 6.3.4.5). Catalysed by argininosuccinate synthase: BJD13_04645.
8. N-(L-Arginino)succinate => L-Arginine + Fumarate. N-(L-Arginino)succinate <=> Fumarate + L-Arginine (R01086, EC 4.3.2.1). Catalysed by argininosuccinate lyase: BJD13_04675.

Shikimate pathway, phosphoenolpyruvate + erythrose-4P => chorismate (module M00022, complete in this genome)
1. Phosphoenolpyruvate + D-Erythrose 4-phosphate => 2-Dehydro-3-deoxy-D-arabino-heptonate 7-phosphate. Phosphoenolpyruvate + D-Erythrose 4-phosphate + H2O <=> 2-Dehydro-3-deoxy-D-arabino-heptonate 7-phosphate + Orthophosphate (R01826, EC 2.5.1.54). Catalysed by 3-deoxy-7-phosphoheptulonate synthase: BJD13_11770, BJD13_14160.
2. 2-Dehydro-3-deoxy-D-arabino-heptonate 7-phosphate => 3-Dehydroquinate. 2-Dehydro-3-deoxy-D-arabino-heptonate 7-phosphate <=> 3-Dehydroquinate + Orthophosphate (R03083, EC 4.2.3.4). Catalysed by 3-dehydroquinate synthase: BJD13_23790.
3. 3-Dehydroquinate => 3-Dehydroshikimate. 3-Dehydroquinate <=> 3-Dehydroshikimate + H2O (R03084, EC 4.2.1.10). Catalysed by 3-dehydroquinate dehydratase I: BJD13_17980; 3-dehydroquinate dehydratase II: BJD13_14210.
4. 3-Dehydroshikimate => Shikimate. Shikimate + NADP+ <=> 3-Dehydroshikimate + NADPH + H+ (R02413, EC 1.1.1.25). Catalysed by shikimate dehydrogenase: BJD13_18875.
5. Shikimate => Shikimate 3-phosphate. ATP + Shikimate <=> ADP + Shikimate 3-phosphate (R02412, EC 2.7.1.71). Catalysed by shikimate kinase: aroK (BJD13_23795).
6. Shikimate 3-phosphate => 5-O-(1-Carboxyvinyl)-3-phosphoshikimate. Phosphoenolpyruvate + Shikimate 3-phosphate <=> Orthophosphate + 5-O-(1-Carboxyvinyl)-3-phosphoshikimate (R03460, EC 2.5.1.19). Catalysed by 3-phosphoshikimate 1-carboxyvinyltransferase: BJD13_08340.
7. 5-O-(1-Carboxyvinyl)-3-phosphoshikimate => Chorismate. 5-O-(1-Carboxyvinyl)-3-phosphoshikimate <=> Chorismate + Orthophosphate (R01714, EC 4.2.3.5). Catalysed by chorismate synthase: BJD13_03010.

Tryptophan biosynthesis, chorismate => tryptophan (module M00023, complete in this genome)
1. Chorismate => Anthranilate. Chorismate + Ammonia <=> Anthranilate + Pyruvate + H2O (R00985, EC 4.1.3.27). Catalysed by anthranilate synthase component I: BJD13_14500; anthranilate synthase component II: BJD13_14485. Alternatively: Chorismate + L-Glutamine <=> Anthranilate + Pyruvate + L-Glutamate (R00986, EC 4.1.3.27). Catalysed by anthranilate synthase component I: BJD13_14500; anthranilate synthase component II: BJD13_14485.
2. Anthranilate => N-(5-Phospho-D-ribosyl)anthranilate. N-(5-Phospho-D-ribosyl)anthranilate + Diphosphate <=> Anthranilate + 5-Phospho-alpha-D-ribose 1-diphosphate (R01073, EC 2.4.2.18). Catalysed by anthranilate phosphoribosyltransferase: BJD13_14475.
3. N-(5-Phospho-D-ribosyl)anthranilate <=> 1-(2-Carboxyphenylamino)-1-deoxy-D-ribulose 5-phosphate (R03509, EC 5.3.1.24). Catalysed by phosphoribosylanthranilate isomerase: BJD13_03045.
4. 1-(2-Carboxyphenylamino)-1-deoxy-D-ribulose 5-phosphate => Indoleglycerol phosphate. 1-(2-Carboxyphenylamino)-1-deoxy-D-ribulose 5-phosphate <=> Indoleglycerol phosphate + CO2 + H2O (R03508, EC 4.1.1.48). Catalysed by indole-3-glycerol phosphate synthase: trpC (BJD13_14470).
5. Indoleglycerol phosphate => L-Tryptophan. L-Serine + Indoleglycerol phosphate <=> L-Tryptophan + D-Glyceraldehyde 3-phosphate + H2O (R02722, EC 4.2.1.20). Catalysed by tryptophan synthase alpha chain: BJD13_03065; tryptophan synthase beta chain: BJD13_03055.

Glycolysis, core module involving three-carbon compounds (module M00002, complete in this genome)
1. Glycerone phosphate <=> D-Glyceraldehyde 3-phosphate. D-Glyceraldehyde 3-phosphate <=> Glycerone phosphate (R01015, EC 5.3.1.1). Catalysed by triosephosphate isomerase (TIM): BJD13_03115.
2. D-Glyceraldehyde 3-phosphate <=> 3-Phospho-D-glyceroyl phosphate. D-Glyceraldehyde 3-phosphate + Orthophosphate + NAD+ <=> 3-Phospho-D-glyceroyl phosphate + NADH + H+ (R01061, EC 1.2.1.12). Catalysed by glyceraldehyde 3-phosphate dehydrogenase (phosphorylating): BJD13_22385.
3. 3-Phospho-D-glyceroyl phosphate <=> 3-Phospho-D-glycerate. ATP + 3-Phospho-D-glycerate <=> ADP + 3-Phospho-D-glyceroyl phosphate (R01512, EC 2.7.2.3). Catalysed by phosphoglycerate kinase: BJD13_22405.
4. 3-Phospho-D-glycerate <=> 2-Phospho-D-glycerate. 2-Phospho-D-glycerate <=> 3-Phospho-D-glycerate (R01518, EC 5.4.2.11). Catalysed by 2,3-bisphosphoglycerate-dependent phosphoglycerate mutase: gpmA (BJD13_02250).
5. 2-Phospho-D-glycerate <=> Phosphoenolpyruvate. 2-Phospho-D-glycerate <=> Phosphoenolpyruvate + H2O (R00658, EC 4.2.1.11). Catalysed by enolase 1/2/3: BJD13_08005.
6. Phosphoenolpyruvate => Pyruvate. ATP + Pyruvate <=> ADP + Phosphoenolpyruvate (R00200, EC 2.7.1.40). Catalysed by pyruvate kinase: BJD13_22415.

Threonine biosynthesis, aspartate => homoserine => threonine (module M00018, complete in this genome)
1. L-Aspartate => 4-Phospho-L-aspartate. Reaction R00480 (BJD13_07250, BJD13_02090), as in step 1 of module M00016.
2. 4-Phospho-L-aspartate => L-Aspartate 4-semialdehyde. Reaction R02291 (BJD13_03020), as in step 2 of module M00016.
3. L-Aspartate 4-semialdehyde => L-Homoserine. L-Homoserine + NAD+ <=> L-Aspartate 4-semialdehyde + NADH + H+ (R01773, EC 1.1.1.3). Catalysed by homoserine dehydrogenase: BJD13_23710; bifunctional aspartokinase / homoserine dehydrogenase 1: BJD13_07250. Alternatively: L-Homoserine + NADP+ <=> L-Aspartate 4-semialdehyde + NADPH + H+ (R01775, EC 1.1.1.3). Catalysed by homoserine dehydrogenase: BJD13_23710; bifunctional aspartokinase / homoserine dehydrogenase 1: BJD13_07250.
4. L-Homoserine => O-Phospho-L-homoserine. ATP + L-Homoserine <=> ADP + O-Phospho-L-homoserine (R01771, EC 2.7.1.39). Catalysed by homoserine kinase: BJD13_07245.
5. O-Phospho-L-homoserine => L-Threonine. O-Phospho-L-homoserine + H2O <=> L-Threonine + Orthophosphate (R01466, EC 4.2.3.1). Catalysed by threonine synthase: BJD13_07235.

Pentose phosphate pathway, non-oxidative phase, fructose-6P => ribose-5P (module M00007, complete in this genome)
1. D-Fructose 6-phosphate + D-Glyceraldehyde 3-phosphate <=> D-Erythrose 4-phosphate + D-Xylulose 5-phosphate (R01067, EC 2.2.1.1). Catalysed by transketolase: BJD13_22295.
2. D-Erythrose 4-phosphate + D-Fructose 6-phosphate <=> Sedoheptulose 7-phosphate + D-Glyceraldehyde 3-phosphate. Sedoheptulose 7-phosphate + D-Glyceraldehyde 3-phosphate <=> D-Erythrose 4-phosphate + D-Fructose 6-phosphate (R08575, EC 2.2.1.2). Catalysed by transaldolase: BJD13_12265.
3. Sedoheptulose 7-phosphate + D-Glyceraldehyde 3-phosphate <=> D-Ribose 5-phosphate + D-Xylulose 5-phosphate (R01641, EC 2.2.1.1). Catalysed by transketolase: BJD13_22295.
4. D-Xylulose 5-phosphate <=> D-Ribulose 5-phosphate. D-Ribulose 5-phosphate <=> D-Xylulose 5-phosphate (R01529, EC 5.1.3.1). Catalysed by ribulose-phosphate 3-epimerase: BJD13_14515.
5. D-Ribulose 5-phosphate <=> D-Ribose 5-phosphate. D-Ribose 5-phosphate <=> D-Ribulose 5-phosphate (R01056, EC 5.3.1.6). Catalysed by ribose 5-phosphate isomerase A: BJD13_22095; ribose 5-phosphate isomerase B: BJD13_16220.

Citrate cycle, first carbon oxidation, oxaloacetate => 2-oxoglutarate (module M00010, complete in this genome)
1. Oxaloacetate + Acetyl-CoA => Citrate. Citrate + CoA <=> Acetyl-CoA + H2O + Oxaloacetate (R00351, EC 2.3.3.1, 2.3.3.5). Catalysed by citrate synthase: BJD13_22215; 2-methylcitrate synthase: BJD13_11030.
2. Citrate => Isocitrate. Citrate <=> cis-Aconitate + H2O (R01325, EC 4.2.1.3). Catalysed by aconitate hydratase: BJD13_06960; aconitate hydratase 2 / 2-methylisocitrate dehydratase: BJD13_06945. Then: Isocitrate <=> cis-Aconitate + H2O (R01900, EC 4.2.1.3). Catalysed by aconitate hydratase: BJD13_06960; aconitate hydratase 2 / 2-methylisocitrate dehydratase: BJD13_06945. Alternatively: Citrate <=> Isocitrate (R01324, EC 4.2.1.3). Catalysed by aconitate hydratase: BJD13_06960; aconitate hydratase 2 / 2-methylisocitrate dehydratase: BJD13_06945.
3. Isocitrate => 2-Oxoglutarate. Isocitrate + NADP+ <=> Oxalosuccinate + NADPH + H+ (R01899, EC 1.1.1.42). Catalysed by isocitrate dehydrogenase: BJD13_19740. Then: Oxalosuccinate <=> 2-Oxoglutarate + CO2 (R00268, EC 1.1.1.42). Catalysed by isocitrate dehydrogenase: BJD13_19740. Alternatively: Isocitrate + NADP+ <=> 2-Oxoglutarate + CO2 + NADPH + H+ (R00267, EC 1.1.1.42). Catalysed by isocitrate dehydrogenase: BJD13_19740. Alternatively: Isocitrate + NAD+ <=> 2-Oxoglutarate + CO2 + NADH + H+ (R00709, EC 1.1.1.41). Catalysed by isocitrate dehydrogenase (NAD+): BJD13_11535.

Phenylalanine biosynthesis, chorismate => phenylpyruvate => phenylalanine (module M00024, complete in this genome)
1. Chorismate <=> Prephenate (R01715, EC 5.4.99.5). Catalysed by chorismate mutase: BJD13_20925; chorismate mutase / prephenate dehydratase: BJD13_08345.
2. Prephenate => Phenylpyruvate. Prephenate <=> Phenylpyruvate + H2O + CO2 (R01373, EC 4.2.1.51, 4.2.1.91). Catalysed by cyclohexadienyl dehydratase: BJD13_13730; chorismate mutase / prephenate dehydratase: BJD13_08345.
3. Phenylpyruvate => L-Phenylalanine. L-Phenylalanine + 2-Oxoglutarate <=> Phenylpyruvate + L-Glutamate (R00694, EC 2.6.1.57, 2.6.1.9). Catalysed by histidinol-phosphate aminotransferase: BJD13_07200, BJD13_08460, BJD13_22040; aromatic-amino-acid transaminase: BJD13_16475.

Tyrosine biosynthesis, chorismate => HPP => tyrosine (module M00025, complete in this genome)
1. Chorismate => Prephenate. Reaction R01715 (BJD13_20925, BJD13_08345), as in step 1 of module M00024.
2. Prephenate => 3-(4-Hydroxyphenyl)pyruvate. Prephenate + NAD+ <=> 3-(4-Hydroxyphenyl)pyruvate + CO2 + NADH + H+ (R01728, EC 1.3.1.12). Catalysed by prephenate dehydrogenase: BJD13_09010.
3. 3-(4-Hydroxyphenyl)pyruvate => L-Tyrosine. L-Tyrosine + 2-Oxoglutarate <=> 3-(4-Hydroxyphenyl)pyruvate + L-Glutamate (R00734, EC 2.6.1.57, 2.6.1.9). Catalysed by histidinol-phosphate aminotransferase: BJD13_07200, BJD13_08460, BJD13_22040; aromatic-amino-acid transaminase: BJD13_16475.

Proline biosynthesis, glutamate => proline (module M00015, complete in this genome)
1. L-Glutamate => L-Glutamyl 5-phosphate. ATP + L-Glutamate <=> ADP + L-Glutamyl 5-phosphate (R00239, EC 2.7.2.11). Catalysed by glutamate 5-kinase: BJD13_04685.
2. L-Glutamyl 5-phosphate => L-Glutamate 5-semialdehyde. L-Glutamate 5-semialdehyde + Orthophosphate + NADP+ <=> L-Glutamyl 5-phosphate + NADPH + H+ (R03313, EC 1.2.1.41). Catalysed by glutamate-5-semialdehyde dehydrogenase: BJD13_04690.
3. L-Glutamate 5-semialdehyde => (S)-1-Pyrroline-5-carboxylate. L-Glutamate 5-semialdehyde <=> (S)-1-Pyrroline-5-carboxylate + H2O (R03314). Non-enzymatic.
4. (S)-1-Pyrroline-5-carboxylate => L-Proline. L-Proline + NADP+ <=> (S)-1-Pyrroline-5-carboxylate + NADPH + H+ (R01251, EC 1.5.1.2). Catalysed by pyrroline-5-carboxylate reductase: BJD13_02010.

Cysteine biosynthesis, homocysteine + serine => cysteine (module M00338, complete in this genome)
1. L-Serine + L-Homocysteine => L-Cystathionine. L-Serine + L-Homocysteine <=> L-Cystathionine + H2O (R01290, EC 4.2.1.22). Catalysed by cystathionine beta-synthase: BJD13_21125.
2. L-Cystathionine => L-Cysteine. L-Cystathionine + H2O <=> L-Cysteine + Ammonia + 2-Oxobutanoate (R01001, EC 4.4.1.1). Catalysed by cystathionine gamma-lyase: BJD13_21130.

Methionine biosynthesis, aspartate => homoserine => methionine (module M00017, partly present)
1. L-Aspartate => 4-Phospho-L-aspartate. Reaction R00480 (BJD13_07250, BJD13_02090), as in step 1 of module M00016.
2. 4-Phospho-L-aspartate => L-Aspartate 4-semialdehyde. Reaction R02291 (BJD13_03020), as in step 2 of module M00016.
3. L-Aspartate 4-semialdehyde => L-Homoserine. Reaction R01773 (BJD13_23710, BJD13_07250), as in step 3 of module M00018. Alternatively: Reaction R01775 (BJD13_23710, BJD13_07250), as in step 3 of module M00018.
4. L-Homoserine => O-Succinyl-L-homoserine. Succinyl-CoA + L-Homoserine <=> CoA + O-Succinyl-L-homoserine (R01777, EC 2.3.1.46). Catalysed by homoserine O-acetyltransferase/O-succinyltransferase: BJD13_04745, BJD13_23700.
5. O-Succinyl-L-homoserine => L-Cystathionine. O-Succinyl-L-homoserine + L-Cysteine <=> L-Cystathionine + Succinate (R03260, EC 2.5.1.48). Catalysed by cystathionine gamma-synthase: BJD13_23705.
6. From the product of step 3: L-Homoserine => O-Phospho-L-homoserine. Reaction R01771 (BJD13_07245), as in step 4 of module M00018.
7. O-Phospho-L-homoserine => L-Cystathionine. Reaction R13363. No gene is listed for this step.
8. L-Cystathionine => L-Homocysteine. Reaction R01286. No gene is listed for this step.
9. L-Homocysteine => L-Methionine. 5-Methyltetrahydrofolate + L-Homocysteine <=> Tetrahydrofolate + L-Methionine (R00946, EC 2.1.1.13). Catalysed by 5-methyltetrahydrofolate--homocysteine methyltransferase: BJD13_08825, BJD13_08830. Alternatively: 5-Methyltetrahydropteroyltri-L-glutamate + L-Homocysteine <=> Tetrahydropteroyltri-L-glutamate + L-Methionine (R04405, EC 2.1.1.14). Catalysed by 5-methyltetrahydropteroyltriglutamate--homocysteine methyltransferase: BJD13_15345.

Isoleucine biosynthesis, pyruvate => 2-oxobutanoate (module M00535, partly present)
1. Pyruvate => (R)-2-Methylmalate. Reaction R07399. No gene is listed for this step.
2. (R)-2-Methylmalate => 2-Methylmaleate. (R)-2-Methylmalate <=> 2-Methylmaleate + H2O (R03896, EC 4.2.1.35). Catalysed by 3-isopropylmalate/(R)-2-methylmalate dehydratase large subunit: BJD13_21860; 3-isopropylmalate/(R)-2-methylmalate dehydratase small subunit: BJD13_21865.
3. 2-Methylmaleate => D-erythro-3-Methylmalate. 2-Methylmaleate + H2O <=> D-erythro-3-Methylmalate (R03898, EC 4.2.1.35). Catalysed by 3-isopropylmalate/(R)-2-methylmalate dehydratase large subunit: BJD13_21860; 3-isopropylmalate/(R)-2-methylmalate dehydratase small subunit: BJD13_21865.
4. D-erythro-3-Methylmalate => 2-Oxobutanoate. 2-Oxobutanoate + CO2 + NADH + H+ <=> D-erythro-3-Methylmalate + NAD+ (R00994, EC 1.1.1.85). Catalysed by 3-isopropylmalate dehydrogenase: BJD13_21870.

Serine biosynthesis, glycerate-3P => serine (module M00020, partly present)
1. 3-Phospho-D-glycerate <=> 3-Phosphonooxypyruvate. 3-Phospho-D-glycerate + NAD+ <=> 3-Phosphonooxypyruvate + NADH + H+ (R01513, EC 1.1.1.95). Catalysed by D-3-phosphoglycerate dehydrogenase / 2-oxoglutarate reductase: BJD13_07130.
2. 3-Phosphonooxypyruvate <=> O-Phospho-L-serine. O-Phospho-L-serine + 2-Oxoglutarate <=> 3-Phosphonooxypyruvate + L-Glutamate (R04173, EC 2.6.1.52). Catalysed by phosphoserine aminotransferase: BJD13_08350.
3. O-Phospho-L-serine => L-Serine. Reaction R00582. No gene is listed for this step.

Further reactions
L-Threonine => 2-Oxobutanoate. L-Threonine <=> 2-Oxobutanoate + Ammonia (R00996, EC 4.3.1.19). Catalysed by threonine dehydratase: BJD13_15040, BJD13_21880.
L-Methionine => S-Adenosyl-L-methionine. Orthophosphate + Diphosphate + S-Adenosyl-L-methionine <=> ATP + L-Methionine + H2O (R00177, EC 2.5.1.6). Catalysed by S-adenosylmethionine synthetase: BJD13_12645.
N-Acetylornithine => L-Ornithine. N-Acetylornithine + H2O <=> Acetate + L-Ornithine (R00669, EC 3.5.1.16). Catalysed by acetylornithine deacetylase: BJD13_04655.
L-Arginine => L-Ornithine + Urea. L-Arginine + H2O <=> L-Ornithine + Urea (R00551, EC 3.5.3.1). Catalysed by arginase: BJD13_19020.
D-Fructose 6-phosphate <=> D-Fructose 1,6-bisphosphate. ATP + D-Fructose 6-phosphate <=> ADP + D-Fructose 1,6-bisphosphate (R00756, EC 2.7.1.11). Catalysed by ATP-dependent phosphofructokinase / diphosphate-dependent phosphofructokinase: BJD13_21965.
D-Fructose 1,6-bisphosphate <=> D-Glyceraldehyde 3-phosphate. D-Fructose 1,6-bisphosphate <=> Glycerone phosphate + D-Glyceraldehyde 3-phosphate (R01068, EC 4.1.2.13). Catalysed by fructose-bisphosphate aldolase, class I: BJD13_22420.
Prephenate => L-Arogenate. Oxaloacetate + L-Arogenate <=> L-Aspartate + Prephenate (R01731, EC 2.6.1.57). Catalysed by aromatic-amino-acid transaminase: BJD13_16475.
L-Arogenate => L-Phenylalanine. L-Arogenate <=> L-Phenylalanine + H2O + CO2 (R00691, EC 4.2.1.51, 4.2.1.91). Catalysed by cyclohexadienyl dehydratase: BJD13_13730; chorismate mutase / prephenate dehydratase: BJD13_08345.
O-Acetyl-L-serine + Hydrogen sulfide => L-Cysteine. O-Acetyl-L-serine + Hydrogen sulfide <=> L-Cysteine + Acetate (R00897, EC 2.5.1.47). Catalysed by cysteine synthase: BJD13_21020, BJD13_22435.
D-Ribose 5-phosphate => 5-Phospho-alpha-D-ribose 1-diphosphate. ATP + D-Ribose 5-phosphate <=> AMP + 5-Phospho-alpha-D-ribose 1-diphosphate (R01049, EC 2.7.6.1). Catalysed by ribose-phosphate pyrophosphokinase: BJD13_12040.
3-Methyl-2-oxobutanoic acid => alpha-Isopropylmalate. alpha-Isopropylmalate + CoA <=> Acetyl-CoA + 3-Methyl-2-oxobutanoic acid + H2O (R01213, EC 2.3.3.13). Catalysed by 2-isopropylmalate synthase: BJD13_21875.
alpha-Isopropylmalate => (2R,3S)-3-Isopropylmalate. (2R,3S)-3-Isopropylmalate <=> alpha-Isopropylmalate (R10170, EC 4.2.1.33). Catalysed by 3-isopropylmalate/(R)-2-methylmalate dehydratase large subunit: BJD13_21860; 3-isopropylmalate/(R)-2-methylmalate dehydratase small subunit: BJD13_21865.
(2R,3S)-3-Isopropylmalate => 4-Methyl-2-oxopentanoate. (2R,3S)-3-Isopropylmalate + NAD+ <=> 4-Methyl-2-oxopentanoate + CO2 + NADH + H+ (R10052, EC 1.1.1.85). Catalysed by 3-isopropylmalate dehydrogenase: BJD13_21870.
L-Aspartate => L-Asparagine. ATP + L-Aspartate + L-Glutamine + H2O <=> AMP + Diphosphate + L-Asparagine + L-Glutamate (R00578, EC 6.3.5.4). Catalysed by asparagine synthase (glutamine-hydrolysing): BJD13_09175, asnB (BJD13_09395).
L-Glutamate => L-Glutamine. ATP + L-Glutamate + Ammonia <=> ADP + Orthophosphate + L-Glutamine (R00253, EC 6.3.1.2). Catalysed by glutamine synthetase: BJD13_04115, BJD13_04125, BJD13_16035.
L-Glutamine => L-Glutamate. 2 L-Glutamate + NADP+ <=> L-Glutamine + 2-Oxoglutarate + NADPH + H+ (R00114, EC 1.4.1.13). Catalysed by glutamate synthase (NADPH) large chain: BJD13_16810; glutamate synthase (NADPH) small chain: BJD13_16815.
L-Threonine <=> Glycine. L-Threonine <=> Glycine + Acetaldehyde (R00751, EC 4.1.2.48). Catalysed by threonine aldolase: BJD13_14495.
Glycine <=> L-Serine. 5,10-Methylenetetrahydrofolate + Glycine + H2O <=> Tetrahydrofolate + L-Serine (R00945, EC 2.1.2.1). Catalysed by glycine hydroxymethyltransferase: glyA (BJD13_13020).
L-Serine => Pyruvate. L-Serine <=> Pyruvate + Ammonia (R00220, EC 4.3.1.17, 4.3.1.19). Catalysed by L-serine dehydratase: BJD13_23725; threonine dehydratase: BJD13_15040, BJD13_21880.
2-Oxoglutarate <=> L-Glutamate. L-Alanine + 2-Oxoglutarate <=> Pyruvate + L-Glutamate (R00258, EC 2.6.1.2). Catalysed by alanine-synthesizing transaminase: BJD13_21665.
(S)-1-Pyrroline-5-carboxylate => L-Proline. L-Proline + NAD+ <=> (S)-1-Pyrroline-5-carboxylate + NADH + H+ (R01248, EC 1.5.1.2). Catalysed by pyrroline-5-carboxylate reductase: BJD13_02010.
O-Phospho-L-serine => L-Cysteine. O-Phospho-L-serine + Hydrogen sulfide <=> L-Cysteine + Orthophosphate (R07274, EC 2.5.1.47). Catalysed by cysteine synthase: BJD13_21020, BJD13_22435.
L-Phenylalanine => L-Tyrosine. Tetrahydrobiopterin + L-Phenylalanine + Oxygen <=> Dihydrobiopterin + L-Tyrosine + H2O (R01795, EC 1.14.16.1). Catalysed by phenylalanine-4-hydroxylase: BJD13_16205.
L-Histidinol => L-Histidine. L-Histidinol + 2 NAD+ + H2O <=> L-Histidine + 2 NADH + 2 H+ (R01158, EC 1.1.1.23). Catalysed by histidinol dehydrogenase: BJD13_07205.
L-Leucine <=> 4-Methyl-2-oxopentanoate. L-Leucine + 2-Oxoglutarate <=> 4-Methyl-2-oxopentanoate + L-Glutamate (R01090, EC 2.6.1.42). Catalysed by branched-chain amino acid aminotransferase: BJD13_12155.

Modules complete in this genome
Valine/isoleucine biosynthesis, pyruvate => valine / 2-oxobutanoate => isoleucine (M00019)
Shikimate pathway, phosphoenolpyruvate + erythrose-4P => chorismate (M00022)
Tryptophan biosynthesis, chorismate => tryptophan (M00023)
Phenylalanine biosynthesis, chorismate => phenylpyruvate => phenylalanine (M00024)
Tyrosine biosynthesis, chorismate => HPP => tyrosine (M00025)
Histidine biosynthesis, PRPP => histidine (M00026)
Ornithine biosynthesis, glutamate => ornithine (M00028)
Cysteine biosynthesis, homocysteine + serine => cysteine (M00338)
Citrate cycle, first carbon oxidation, oxaloacetate => 2-oxoglutarate (M00010)
Glycolysis, core module involving three-carbon compounds (M00002)
PRPP biosynthesis, ribose-5P => PRPP (M00005)
Pentose phosphate pathway, non-oxidative phase, fructose-6P => ribose-5P (M00007)
Proline biosynthesis, glutamate => proline (M00015)
Lysine biosynthesis, succinyl-DAP pathway, aspartate => lysine (M00016)
Threonine biosynthesis, aspartate => homoserine => threonine (M00018)
Isoleucine biosynthesis, threonine => 2-oxobutanoate => isoleucine (M00570)
Leucine biosynthesis, 2-oxoisovalerate => 2-oxoisocaproate (M00432)
Arginine biosynthesis, glutamate => acetylcitrulline => arginine (M00845)
